Lactobacillus paracasei subsp. paracasei Lpp228 (Tjmoutinho/Lactobacillus): genome-scale metabolic model of Lacticaseibacillus paracasei subsp. paracasei Lpp228
File 1256205.3.xml in the GitHub repository Tjmoutinho/Lactobacillus.

The model has 1108 reactions, 1158 metabolites and 634 genes. Metabolites by compartment: cytosol 1054, extracellular 104.
The model file names no subsystems; reactions are grouped by the subsystem or pathway that their identifiers have in BiGG, VMH, KEGG or MetaCyc, so a group may be only a fragment of its pathway.

Subsystems (reactions, genes):
- Reactions with no subsystem: 295, 226
- Transport: 110, 118
- Exchange and demand reactions: 105, 0
- Purine metabolism: 52, 41
- Pyrimidine metabolism: 45, 39
- Glycolysis / Gluconeogenesis: 23, 35
- Glycine, serine and threonine metabolism: 19, 22
- Pentose phosphate pathway: 18, 26
- Galactose metabolism: 15, 21
- Histidine metabolism: 15, 18
- Porphyrin and chlorophyll metabolism: 14, 4
- Valine, leucine and isoleucine degradation: 13, 5
- Alanine, aspartate and glutamate metabolism: 13, 15
- Fatty acid biosynthesis: 12, 5
- Starch and sucrose metabolism: 11, 13
- Pantothenate and CoA biosynthesis: 11, 7
- Arginine and proline metabolism: 11, 11
- Pentose and glucuronate interconversions: 11, 14
- One carbon pool by folate: 11, 7
- Pyruvate metabolism: 11, 21
- Amino sugar and nucleotide sugar metabolism: 11, 14
- Cysteine and methionine metabolism: 10, 11
- Glycerophospholipid metabolism: 10, 10
- Nicotinate and nicotinamide metabolism: 10, 9
- Terpenoid backbone biosynthesis: 9, 13
- Streptomycin biosynthesis: 8, 9
- Propanoate metabolism: 8, 11
- Fructose and mannose metabolism: 8, 12
- Peptidoglycan biosynthesis: 7, 6
- Lysine biosynthesis: 7, 5
- Thiamine metabolism: 7, 8
- Phenylalanine, tyrosine and tryptophan biosynthesis: 7, 9
- Glyoxylate and dicarboxylate metabolism: 7, 9
- Naphthalene degradation: 7, 4
- Ubiquinone and other terpenoid-quinone biosynthesis: 7, 8
- Primary bile acid biosynthesis: 6, 3
- Vitamin B6 metabolism: 6, 5
- Fatty acid elongation: 6, 1
- Inositol phosphate metabolism: 6, 6
- Anthocyanin biosynthesis: 6, 1
- Glutathione metabolism: 5, 6
- Sphingolipid metabolism: 4, 5
- Methane metabolism: 4, 8
- Atrazine degradation: 4, 2
- Retinol metabolism: 4, 4
- Folate biosynthesis: 4, 2
- Citrate cycle (TCA cycle): 3, 2
- beta-Alanine metabolism: 3, 4
- Glycerolipid metabolism: 3, 6
- Ascorbate and aldarate metabolism: 3, 4
- Taurine and hypotaurine metabolism: 3, 5
- Geraniol degradation: 3, 1
- Riboflavin metabolism: 3, 2
- Carbon fixation in photosynthetic organisms: 3, 5
- Chloroalkane and chloroalkene degradation: 3, 4
- Drug metabolism - cytochrome P450: 3, 3
- Butanoate metabolism: 3, 3
- Tryptophan metabolism: 3, 2
- D-Glutamine and D-glutamate metabolism: 3, 2
- Limonene and pinene degradation: 2, 1
- glycerol-3-phosphate to cytochrome bo oxidase electron transfer: 2, 1
- Phenylalanine metabolism: 2, 7
- Fatty Acid Degradation: 2, 4
- Steroid biosynthesis: 2, 1
- Arachidonic acid metabolism: 2, 1
- Ether lipid metabolism: 2, 1
- Polycyclic aromatic hydrocarbon degradation: 2, 1
- Lysine degradation: 2, 1
- D-Alanine metabolism: 2, 2
- Carotenoid biosynthesis: 2, 2
- Glycosphingolipid biosynthesis - ganglio series: 2, 2
- Benzoate degradation: 2, 2
- long-chain fatty acid activation: 2, 1
- Drug metabolism - other enzymes: 2, 2
- Tyrosine metabolism: 2, 5
- superpathway of chorismate metabolism: 2, 0
- Biosynthesis of siderophore group nonribosomal peptides: 1, 1
- S-adenosyl-L-methionine cycle I: 1, 1
- superpathway of purines degradation in plants: 1, 1
- superpathway of (Kdo)2-lipid A biosynthesis: 1, 1
- (aminomethyl)phosphonate degradation: 1, 2
- Phosphonate and phosphinate metabolism: 1, 1
- 2-deoxy-D-glucose 6-phosphate degradation: 1, 1
- pyruvate fermentation to opines: 1, 1
- fructan biosynthesis: 1, 2
- glycerol degradation I: 1, 2
- citrate lyase activation: 1, 1
- Clavulanic acid biosynthesis: 1, 1
- Synthesis and degradation of ketone bodies: 1, 1
- Lipoic acid metabolism: 1, 1
- succinoglycan biosynthesis: 1, 1
- Selenocompound metabolism: 1, 2
- superoxide radicals degradation: 1, 1
- Flavone and flavonol biosynthesis: 1, 1
- rubber biosynthesis: 1, 1
- Nitrogen metabolism: 1, 1
- sophoraflavanone G biosynthesis: 1, 1
- glycerol degradation V: 1, 3
- heterolactic fermentation: 1, 2
- ATP biosynthesis: 1, 4
- Lipopolysaccharide biosynthesis: 1, 1
- superpathway of methylglyoxal degradation: 1, 2
- dibenzothiophene desulfurization: 1, 1
- lactose degradation II: 1, 1
- Cyanoamino acid metabolism: 1, 1
- ophiobolin F biosynthesis: 1, 4
- Metabolism of xenobiotics by cytochrome P450: 1, 3
- vicianin bioactivation: 1, 1
- L-lysine biosynthesis V: 1, 1
- superpathway of cytosolic glycolysis (plants), pyruvate dehydrogenase and TCA cycle: 1, 1
- C5-Branched dibasic acid metabolism: 1, 2
- sedoheptulose bisphosphate bypass: 1, 2
- Polyketide sugar unit biosynthesis: 1, 1
- pentose phosphate pathway (oxidative branch) I: 1, 1
- 2'-deoxymugineic acid phytosiderophore biosynthesis: 1, 1
- superpathway of pentose and pentitol degradation: 1, 1
- enterobacterial common antigen biosynthesis: 1, 0
- poly(ribitol phosphate) wall teichoic acid biosynthesis I (B. subtilis): 1, 0

Biomass reaction GramPositiveBiomass auto biomass: 41.2914 ATP + 0.00793966 NAD + 0.00793966 NADP + 0.00793966 CoA + 0.00793966 FAD + 0.00793966 Pyridoxal phosphate + 0.00793966 S-Adenosyl-L-methionine + 0.261005 L-Glutamate + 0.00793966 Heme + 0.00793966 Mn2+ + 0.409331 Glycine + 0.00793966 Zn2+ + 0.267561 L-Alanine + 0.0424026 GTP + 0.323695 L-Lysine + 0.148326 L-Aspartate + 0.00793966 GSH + 0.00793966 Sulfate + 0.193398 L-Arginine + 0.0261242 CTP + 0.261005 L-Glutamine + 0.216753 L-Serine + 0.00793966 TPP + 0.00793966 Cu2+ + 0.113498 L-Methionine + 0.0282247 UTP + 0.00793966 Ca2+ + 0.0544956 L-Tryptophan + 0.176189 L-Phenylalanine + 41.257 H+ + 0.11104 L-Tyrosine + 0.056954 L-Cysteine + 0.00793966 Tetrahydrofolate + 0.00793966 Cl- + 0.34746 L-Leucine + 0.0144584 dATP + 0.00793966 Putrescine + 0.0819482 L-Histidine + 0.161028 L-Proline + 0.148326 L-Asparagine + 0.00793966 Co2+ + 0.307716 L-Valine + 0.186842 L-Threonine + 0.00793966 Calomide + 0.00793966 10-Formyltetrahydrofolate + 0.00793966 K+ + 0.00793966 Riboflavin + 0.012416 dGTP + 0.00793966 Mg + 0.00793966 Spermidine + 0.270429 L-Isoleucine + 0.00793966 5-Methyltetrahydrofolate + 0.012416 dCTP + 0.0144584 TTP + 0.00793966 Siroheme + 0.00180606 Bactoprenyl diphosphate + 0.00793966 Fe2+ + 0.00793966 fe3 + 0.00180606 tcam + 0.00793966 ACP + 0.00793966 2-Demethylmenaquinone 8 + 0.00793966 Menaquinone 8 + 0.00858713 phosphatidylethanolamine dioctadecanoyl + 0.00858713 Phosphatidylglycerol dioctadecanoyl + 0.00793966 Ubiquinone-8 + 0.00180606 Peptidoglycan polymer (n subunits) + 0.00180606 glycerol teichoic acid (n=45), linked, unsubstituted + 0.00180606 glycerol teichoic acid (n=45), linked, D-ala substituted + 0.00180606 glycerol teichoic acid (n=45), linked, glucose substituted + 0.00858713 Diisoheptadecanoylphosphatidylethanolamine + 0.00858713 Dianteisoheptadecanoylphosphatidylethanolamine + 0.00858713 Diisoheptadecanoylphosphatidylglycerol + 0.00858713 Dianteisoheptadecanoylphosphatidylglycerol + 0.00180606 Stearoyllipoteichoic acid (n=24), linked, unsubstituted + 0.00180606 Isoheptadecanoyllipoteichoic acid (n=24), linked, unsubstituted + 0.00180606 Anteisoheptadecanoyllipoteichoic acid (n=24), linked, unsubstituted + 0.00180606 Stearoyllipoteichoic acid (n=24), linked, glucose substituted + 0.00180606 Isoheptadecanoyllipoteichoic acid (n=24), linked, glucose substituted + 0.00180606 Anteisoheptadecanoyllipoteichoic acid (n=24), linked, glucose substituted + 0.00180606 Stearoyllipoteichoic acid (n=24), linked, N-acetyl-D-glucosamine + 0.00180606 Isoheptadecanoyllipoteichoic acid (n=24), linked, N-acetyl-D-glucosamine + 0.00180606 Anteisoheptadecanoyllipoteichoic acid (n=24), linked, N-acetyl-D-glucosamine + 0.00180606 Stearoyllipoteichoic acid (n=24), linked, D-alanine substituted + 0.00180606 Isoheptadecanoyllipoteichoic acid (n=24), linked, D-alanine substituted + 0.00180606 Anteisoheptadecanoyllipoteichoic acid (n=24), linked, D-alanine substituted + 0.00858713 Stearoylcardiolipin (B. subtilis) + 0.00858713 Isoheptadecanoylcardiolipin (B. subtilis) + 0.00858713 Anteisoheptadecanoylcardiolipin (B. subtilis) + Protein biosynthesis + DNA replication + RNA transcription => 45.354 H2O + 41.257 ADP + 41.2491 Phosphate + 0.184895 PPi + 0.00793966 Dimethylbenzimidazole + 0.00793966 Cobinamide + Biomass + 0.00793966 apo-ACP + 0.00722423 Peptidoglycan polymer (n-1 subunits)